# Cardiolipin Biosynthesis CL(16:0/20:1(11Z)/22:0/22:1(13Z)) (SMP0098657, PW099680)

Organism: Drosophila melanogaster
Category: Metabolic

## Description
Cardiolipin (CL) is an important component of the inner mitochondrial membrane where it constitutes about 20% of the total lipid composition. It is essential for the optimal function of numerous enzymes that are involved in mitochondrial energy metabolism (Wikipedia). Cardiolipin biosynthesis occurs mainly in the mitochondria, but there also exists an alternative synthesis route for CDP-diacylglycerol that takes place in the endoplasmic reticulum. This second route may supplement this pathway. All membrane-localized enzymes are coloured dark green in the image. First, dihydroxyacetone phosphate (or glycerone phosphate) from glycolysis is used by the cytosolic enzyme glycerol-3-phosphate dehydrogenase [NAD(+)] to synthesize sn-glycerol 3-phosphate. Second, the mitochondrial outer membrane enzyme glycerol-3-phosphate acyltransferase esterifies an acyl-group to the sn-1 position of sn-glycerol 3-phosphate to form 1-acyl-sn-glycerol 3-phosphate (lysophosphatidic acid or LPA). Third, the enzyme 1-acyl-sn-glycerol-3-phosphate acyltransferase converts LPA into phosphatidic acid (PA or 1,2-diacyl-sn-glycerol 3-phosphate) by esterifying an acyl-group to the sn-2 position of the glycerol backbone. PA is then transferred to the inner mitochondrial membrane to continue cardiolipin synthesis. Fourth, magnesium-dependent phosphatidate cytidylyltransferase catalyzes the conversion of PA into CDP-diacylglycerol. Fifth, CDP-diacylglycerol--glycerol-3-phosphate 3-phosphatidyltransferase synthesizes phosphatidylglycerophosphate (PGP). Sixth, phosphatidylglycerophosphatase and protein-tyrosine phosphatase dephosphorylates PGP to form phosphatidylglycerol (PG). Last, cardiolipin synthase catalyzes the synthesis of cardiolipin by transferring a phosphatidyl group from a second CDP-diacylglycerol to PG. It requires a divalent metal cation cofactor.

## Reactions and transport
1. NADH + Dihydroxyacetone phosphate + Hydrogen Ion => NAD + Glycerol 3-phosphate; catalysed by Glycerol-3-phosphate dehydrogenase [NAD(+)], cytoplasmic (Gpdh)
2. Palmityl-CoA + Glycerol 3-phosphate => Coenzyme A + LPA(16:0/0:0); catalysed by BcDNA.GH07066 (mino)
3. Gondoyl-CoA + LPA(16:0/0:0) => Coenzyme A + PA(16:0/20:1(11Z)); catalysed by 1-acyl-sn-glycerol-3-phosphate acyltransferase (Agpat1)
4. Transport: PA(16:0/20:1(11Z)) [Mitochondrial Outer Membrane] => PA(16:0/20:1(11Z)) [Mitochondrial Inner Membrane]
5. Cytidine triphosphate + PA(16:0/20:1(11Z)) => CDP-DG(16:0/20:1(11Z)) + Pyrophosphate; catalysed by Phosphatidate cytidylyltransferase (CdsA-RA); EC 2.7.7.41
6. CDP-DG(16:0/20:1(11Z)) + Glycerol 3-phosphate => Cytidine monophosphate + PGP(16:0/20:1(11Z)); catalysed by CDP-diacylglycerol--glycerol-3-phosphate 3-phosphatidyltransferase (PL D); EC 2.7.8.5
7. PGP(16:0/20:1(11Z)) + Water => PG(16:0/20:1(11Z)) + Phosphate; catalysed by Phosphatidylglycerophosphatase and protein-tyrosine phosphatase 1 (PTPMT1)
8. PG(16:0/20:1(11Z)) + CDP-DG(22:0/22:1(13Z)) => CL(16:0/20:1(11Z)/22:0/22:1(13Z)) + Cytidine monophosphate; catalysed by Probable cardiolipin synthase (CMP-forming) (CLS)

## Linked pathways
Glycolysis via Dihydroxyacetone phosphate

## Proteins
Phosphatidate cytidylyltransferase (CdsA-RA, B6IDT4); BcDNA.GH07066 (mino, Q9Y137); 1-acyl-sn-glycerol-3-phosphate acyltransferase (Agpat1, Q9VYJ4); Glycerol-3-phosphate dehydrogenase [NAD(+)], cytoplasmic (Gpdh, Q9VML0); CDP-diacylglycerol--glycerol-3-phosphate 3-phosphatidyltransferase (PL D, Q9VE36); Phosphatidylglycerophosphatase and protein-tyrosine phosphatase 1 (PTPMT1, Q9VCI6); Probable cardiolipin synthase (CMP-forming) (CLS, Q9VBN4)

## Metabolites
CDP-DG(16:0/20:1(11Z)); CDP-DG(22:0/22:1(13Z)); CL(16:0/20:1(11Z)/22:0/22:1(13Z)); Coenzyme A; Cytidine monophosphate; Cytidine triphosphate; Dihydroxyacetone phosphate; Glycerol 3-phosphate; Gondoyl-CoA; Hydrogen Ion; LPA(16:0/0:0); NAD; NADH; PA(16:0/20:1(11Z)); PG(16:0/20:1(11Z)); PGP(16:0/20:1(11Z)); Palmityl-CoA; Phosphate; Pyrophosphate; Water